De Novo Triacylglycerol Biosynthesis TG(21:0/22:0/a-13:0) (SMP0102261, PW103301)

Organism: Mus musculus
Category: Metabolic
Propagated by homology from PW036386

Description:
A triglyceride (TG, triacylglycerol, TAG, or triacylglyceride) is an ester derived from glycerol and three fatty acids. Triglycerides are the main constituents of body fat in humans and other animals, as well as vegetable fat. They are also present in the blood to enable the bidirectional transference of adipose fat and blood glucose from the liver, and are a major component of human skin oils (Wikipedia). De novo biosynthesis of triglycerides is also known as the phosphatidic acid pathway, and it is mainly associated with the liver and adipose tissue. All membrane-localized enzymes are coloured dark green in the image. First, dihydroxyacetone phosphate (or glycerone phosphate) from glycolysis is used by the cytosolic enzyme glycerol-3-phosphate dehydrogenase [NAD(+)] to synthesize sn-glycerol 3-phosphate. Second, the mitochondrial outer membrane enzyme glycerol-3-phosphate acyltransferase esterifies an acyl-group to the sn-1 position of sn-glycerol 3-phosphate to form 1-acyl-sn-glycerol 3-phosphate (lysophosphatidic acid or LPA). The next three steps are localized to the endoplasmic reticulum membrane. The enzyme 1-acyl-sn-glycerol-3-phosphate acyltransferase converts LPA into phosphatidic acid (1,2-diacyl-sn-glycerol 3-phosphate) by esterifying an acyl-group to the sn-2 position of the glycerol backbone. Next, magnesium-dependent phosphatidate phosphatase catalyzes the conversion of phosphatidic acid into diacylglycerol. Last, the enzyme diacylglycerol O-acyltransferase synthesizes triacylglycerol from diacylglycerol and a fatty acyl-CoA.

Steps:
1. NADH + Dihydroxyacetone phosphate + Hydrogen Ion => NAD + Glycerol 3-phosphate; catalysed by Glycerol-3-phosphate dehydrogenase [NAD(+)], cytoplasmic (Gpd1)
2. Heneicosanoyl-CoA + Glycerol 3-phosphate => Coenzyme A + LPA(21:0/0:0); catalysed by Glycerol-3-phosphate acyltransferase 1, mitochondrial (Gpam)
3. Transport: LPA(21:0/0:0) [Mitochondrial Outer Membrane] => LPA(21:0/0:0) [Endoplasmic Reticulum Membrane]
4. LPA(21:0/0:0) + Docosanoyl-CoA => Coenzyme A + PA(21:0/22:0); catalysed by 1-acyl-sn-glycerol-3-phosphate acyltransferase beta (Agpat2)
5. Water + PA(21:0/22:0) => DG(21:0/22:0/0:0) + Phosphate; catalysed by Phosphatidate phosphatase LPIN1 (Lpin1)
6. Anteisotridecanoyl-CoA + DG(21:0/22:0/0:0) => Coenzyme A + TG(21:0/22:0/a-13:0); catalysed by Diacylglycerol O-acyltransferase 1 (Dgat1)

Linked pathways:
Glycolysis via Dihydroxyacetone phosphate

Proteins:
Diacylglycerol O-acyltransferase 1 (Dgat1, Q9Z2A7); Glycerol-3-phosphate acyltransferase 1, mitochondrial (Gpam, Q61586); Phosphatidate phosphatase LPIN1 (Lpin1, Q91ZP3); 1-acyl-sn-glycerol-3-phosphate acyltransferase beta (Agpat2, Q8K3K7); Glycerol-3-phosphate dehydrogenase [NAD(+)], cytoplasmic (Gpd1, P13707)

Metabolites:
Anteisotridecanoyl-CoA; Coenzyme A; DG(21:0/22:0/0:0); Dihydroxyacetone phosphate; Docosanoyl-CoA; Glycerol 3-phosphate; Heneicosanoyl-CoA; Hydrogen Ion; LPA(21:0/0:0); NAD; NADH; PA(21:0/22:0); Phosphate; TG(21:0/22:0/a-13:0); Water

References:
PMID 8944226